Histidine metabolism in Alistipes senegalensis
Subsystem of 1288121.0 (lanl/friendlyNets), a genome-scale metabolic model of Alistipes senegalensis. It holds 11 reactions and 9 genes.
The model file names no subsystems; reactions are grouped by the subsystem or pathway that their identifiers have in BiGG, VMH, KEGG or MetaCyc, so a group may be only a fragment of its pathway.

1. 5-Amino-2-oxopentanoate:2-oxoglutarate aminotransferase (rxn02320_c0), EC 2.6.1.9
   2-Oxoglutarate + L-histidinol-phosphate <-> imidazole acetol-phosphate + L-Glutamate  (cytosol)
   Genes: UEA86442.1

2. 1-(5-phospho-D-ribosyl)-ATP:diphosphate phospho-alpha-D-ribosyl-transferase (rxn00789_c0), EC 2.4.2.17
   ATP + PRPP -> Phosphoribosyl-ATP + PPi + H+  (cytosol)
   Genes: UEA86444.1

3. Phosphoribosyl-ATP pyrophosphohydrolase (rxn02834_c0), EC 3.6.1.31
   H2O + Phosphoribosyl-ATP -> PPi + 2 H+ + Phosphoribosyl-AMP  (cytosol)
   Genes: UEA86437.1

4. 1-(5-phospho-D-ribosyl)-AMP 1,6-hydrolase (rxn02835_c0), EC 3.5.4.19
   Phosphoribosyl-AMP + H2O <-> phosphoribosylformiminoaicar-phosphate  (cytosol)
   Genes: UEA86437.1

5. N-(5'-Phospho-D-ribosylformimino)-5-amino-1- (5''-phospho-D-ribosyl)-4-imidazolecarboxamide ketol-isomerase (rxn03175_c0), EC 5.3.1.16
   H+ + phosphoribosylformiminoaicar-phosphate <-> phosphoribulosylformimino-AICAR-phosphate  (cytosol)
   Genes: UEA86439.1

6. Imidazole-glycerol-3-phosphate synthase (rxn03135_c0), EC 2.4.2.-, 4.1.3.-, 4.3.2.10
   L-Glutamine + phosphoribulosylformimino-AICAR-phosphate -> D-erythro-imidazol-glycerol-phosphate + AICAR + L-Glutamate + 2 H+  (cytosol)
   Genes: UEA86440.1 or UEA86438.1

7. D-erythro-1-(Imidazol-4-yl)glycerol 3-phosphate hydro-lyase (rxn02473_c0), EC 4.2.1.19
   D-erythro-imidazol-glycerol-phosphate -> H2O + imidazole acetol-phosphate  (cytosol)
   Genes: UEA86441.1

8. L-Histidinol-phosphate phosphohydrolase (rxn02160_c0), EC 3.1.3.15
   H2O + L-histidinol-phosphate -> L-Histidinol + Phosphate  (cytosol)
   Genes: UEA86441.1

9. L-Histidinol:NAD+ oxidoreductase (rxn02159_c0), EC 1.1.1.23
   NAD + L-Histidinol <-> L-Histidinal + NADH + H+  (cytosol)
   Genes: UEA86443.1

10. L-Histidinal:NAD+ oxidoreductase (rxn00863_c0), EC 1.1.1.23
   H2O + NAD + L-Histidinal -> L-Histidine + NADH + 2 H+  (cytosol)
   Genes: UEA86443.1

11. Imidazole acetaldehyde:NAD+ oxidoreductase (rxn02853_c0), EC 1.2.1.3
   Imidazole acetaldehyde + H2O + NAD -> 4-Imidazoleacetate + NADH + 2 H+  (cytosol)
   Genes: UEA86995.1

Genes: UEA86442.1, UEA86444.1, UEA86441.1, UEA86443.1, UEA86437.1, UEA86439.1, UEA86440.1, UEA86438.1, UEA86995.1